Starch and sucrose metabolism - Streptococcus thermophilus LMG 18311
KEGG pathway stl00500
Organism: Streptococcus thermophilus LMG 18311 (Prokaryotes > Bacteria > Bacilli > Streptococcus)
The steps and any description are KEGG's general ones. This genome's genes are matched to them by orthology.
Class: Metabolism > Carbohydrate metabolism

## Glycogen degradation, glycogen => glucose-6P (module M00855, complete in this genome)
(1) Starch => D-Glucose 1-phosphate. Starch + Orthophosphate <=> Amylose + D-Glucose 1-phosphate (R02111, EC 2.4.1.1). Catalysed by glycogen phosphorylase: glgP (stu1012); 4-alpha-glucanotransferase: malQ (stu1013); pullulanase: stu1033.
(2) D-Glucose 1-phosphate <=> D-Glucose 6-phosphate (R08639, EC 5.4.2.2). Catalysed by phosphoglucomutase: pgmA (stu0787).

## Further reactions
* D-Glucose 1-phosphate => UDP-glucose. UTP + D-Glucose 1-phosphate <=> Diphosphate + UDP-glucose (R00289, EC 2.7.7.9). Catalysed by UTP--glucose-1-phosphate uridylyltransferase: galU (stu1833).
* D-Glucose => D-Glucose 6-phosphate. ATP + D-Glucose <=> ADP + D-Glucose 6-phosphate (R00299, EC 2.7.1.2). Catalysed by glucokinase: glcK (stu0728).
* D-Glucose 6-phosphate <=> D-Fructose 6-phosphate (R00771, EC 5.3.1.9). Catalysed by glucose-6-phosphate isomerase: pgi (stu0194).
* alpha,alpha-Trehalose => alpha,alpha'-Trehalose 6-phosphate. alpha,alpha-Trehalose + Protein N(pi)-phospho-L-histidine <=> alpha,alpha'-Trehalose 6-phosphate + Protein histidine (R02780, EC 2.7.1.201). Catalysed by sugar PTS system EIIA component: stu0192.
* Cellobiose => 6-Phospho-beta-D-glucosyl-(1,4)-D-glucose. Protein N(pi)-phospho-L-histidine + Cellobiose <=> Protein histidine + 6-Phospho-beta-D-glucosyl-(1,4)-D-glucose (R11172, EC 2.7.1.205). Catalysed by cellobiose PTS system EIIC component: celB (stu1368).
* 6-Phospho-beta-D-glucosyl-(1,4)-D-glucose => D-Glucose 6-phosphate + D-Glucose. 6-Phospho-beta-D-glucosyl-(1,4)-D-glucose + H2O <=> D-Glucose + D-Glucose 6-phosphate (R00839, EC 3.2.1.86). Catalysed by 6-phospho-beta-glucosidase: stu1064, stu1630, stu1631.
* Starch <=> Dextrin + Maltose (R02112, EC 3.2.1.1). Catalysed by alpha-amylase: amyL (stu1542).
* Maltose => Maltose 6'-phosphate. Protein N(pi)-phospho-L-histidine + Maltose <=> Protein histidine + Maltose 6'-phosphate (R04111, EC 2.7.1.208). Catalysed by sugar PTS system EIIA component: stu0192; maltose PTS system EIICB or EIICBA component: stu0191.
* Maltose 6'-phosphate => Maltose. Maltose 6'-phosphate + H2O <=> Maltose + Orthophosphate (R10486, EC 3.1.3.90). Catalysed by maltose 6'-phosphate phosphatase: stu0193.
* Maltose => D-Glucose + Amylose. Amylose + n D-Glucose <=> n Maltose (R05196, EC 2.4.1.25). Catalysed by 4-alpha-glucanotransferase: malQ.
* Maltodextrin => Maltose. Maltodextrin + H2O <=> Maltose (R11262, EC 3.2.1.1). Catalysed by alpha-amylase: amyL.
* Sucrose => D-Glucose + D-Fructose. Sucrose + H2O <=> D-Fructose + D-Glucose (R00801, EC 3.2.1.26). Catalysed by beta-fructofuranosidase: scrB (stu1735).
* D-Fructose => D-Fructose 6-phosphate. ATP + D-Fructose <=> ADP + D-Fructose 6-phosphate (R00760, EC 2.7.1.4). Catalysed by fructokinase: scrK (stu1733).
* Sucrose => Sucrose 6-phosphate. Sucrose + Protein N(pi)-phospho-L-histidine <=> Sucrose 6-phosphate + Protein histidine (R00811, EC 2.7.1.211). Catalysed by sucrose PTS system EIIBCA or EIIBC component: scrA (stu1734).
* Sucrose 6-phosphate => D-Fructose + D-Glucose 6-phosphate. Sucrose 6-phosphate + H2O <=> D-Fructose + D-Glucose 6-phosphate (R03921, EC 3.2.1.26). Catalysed by beta-fructofuranosidase: scrB.
* Dextran <=> Isomaltose (R11309, EC 3.2.1.11). Catalysed by dextranase: stu0148.

## Compounds on the reference map, across all species
UDP-glucose; D-Glucose; D-Fructose 6-phosphate; Sucrose; D-Glucose 6-phosphate; D-Fructose; D-Glucose 1-phosphate; Cellobiose; Maltose; Isomaltose; Starch; Dextran; GDP-glucose; ADP-glucose; CDP-glucose; beta-D-Glucose 1-phosphate; alpha,alpha'-Trehalose 6-phosphate; Amylose; Dextrin; Cellulose; beta-D-Glucoside; 1,3-beta-D-Glucan; Cyclomaltodextrin; alpha,alpha-Trehalose; alpha-D-Glucose 1,6-bisphosphate; Levanbiose; Cellodextrin; Maltodextrin; Sucrose 6'-phosphate; Maltose 6'-phosphate; (2,1-beta-D-Fructosyl)n; 6-Phospho-beta-D-glucosyl-(1,4)-D-glucose; 3-Ketosucrose; Levan; 1-alpha-D-[(1->4)-alpha-D-Glucosyl](n-1)-alpha-D-glucopyranoside; Sucrose 6-phosphate; alpha-Maltose 1-phosphate

## Modules complete in this genome
* Glycogen degradation, glycogen => glucose-6P (M00855)

## Related pathways
* Glycolysis / Gluconeogenesis; Mycolic acid biosynthesis; Amino sugar and nucleotide sugar metabolism
